# Benzoate degradation - Paenibacillus sp. FSL R5-0912
KEGG pathway paeq00362
Organism: Paenibacillus sp. FSL R5-0912 (Prokaryotes > Bacteria > Bacilli > Paenibacillus)
The steps and any description are KEGG's general ones. This genome's genes are matched to them by orthology.
Class: Metabolism > Xenobiotics biodegradation and metabolism

Reactions
- Cyclohexane-1-carboxylate => trans-4-Hydroxycyclohexanecarboxylate. Cyclohexane-1-carboxylate + 2 Reduced ferredoxin + Oxygen + 2 H+ <=> trans-4-Hydroxycyclohexanecarboxylate + 2 Oxidized ferredoxin + H2O (R13327, EC 1.14.15.40). Catalysed by ferredoxin, 2Fe-2S: R50912_21975.
- Catechol => 2-Hydroxymuconate semialdehyde. Catechol + Oxygen <=> 2-Hydroxymuconate semialdehyde (R00816, EC 1.13.11.2). Catalysed by catechol 2,3-dioxygenase: R50912_14255.
- 4-Hydroxy-2-oxopentanoate => Acetaldehyde + Pyruvate. Acetaldehyde + Pyruvate <=> 4-Hydroxy-2-oxopentanoate (R00750, EC 4.1.3.39). Catalysed by 4-hydroxy 2-oxovalerate aldolase: R50912_07105.
- 2-Carboxy-2,5-dihydro-5-oxofuran-2-acetate <=> 2-Oxo-2,3-dihydrofuran-5-acetate. 2-Carboxy-2,5-dihydro-5-oxofuran-2-acetate <=> 2-Oxo-2,3-dihydrofuran-5-acetate + CO2 (R03470, EC 4.1.1.44). Catalysed by 4-carboxymuconolactone decarboxylase: R50912_04380, R50912_17245, R50912_22100.
- (S)-3-Hydroxybutanoyl-CoA => Acetoacetyl-CoA. (S)-3-Hydroxybutanoyl-CoA + NADP+ <=> Acetoacetyl-CoA + NADPH + H+ (R01976, EC 1.1.1.157). Catalysed by 3-hydroxybutyryl-CoA dehydrogenase: R50912_21680.
- Acetoacetyl-CoA => Acetyl-CoA. 2 Acetyl-CoA <=> CoA + Acetoacetyl-CoA (R00238, EC 2.3.1.9). Catalysed by acetyl-CoA C-acetyltransferase: R50912_20735.
- 3-Sulfocatechol => 2-Hydroxymuconate. 3-Sulfocatechol + Oxygen + H2O <=> 2-Hydroxymuconate + Sulfite (R07795, EC 1.13.11.2). Catalysed by catechol 2,3-dioxygenase: R50912_14255.

Other genes on the map
- R50912_11345: hypothetical protein
